Valine, leucine, and isoleucine metabolism in Clostridium clostridioforme YL32
Subsystem of AGORA2 Clostridium clostridioforme YL32, a genome-scale metabolic model of Clostridium clostridioforme YL32, version 2.01. It holds 25 reactions and 26 genes.

reaction | equation | compartment | EC | gene rule | PMID
23DHMPO: (R)-2,3-Dihydroxy-3-methylpentanoate:NADP+ oxidoreductase | (R)-2,3-Dihydroxy-3-methylpentanoate + Nicotinamide adenine dinucleotide phosphate ⇌ (R)-3-Hydroxy-3-methyl-2-oxopentanoate + proton + Nicotinamide adenine dinucleotide phosphate - reduced | cytosol | 1.1.1.86 | Clostridium_clostridioforme_YL32__.RAST.CDS.800 | -
2AHBUTI: (S)-2-Aceto-2-hydroxybutanoate isomerase | (S)-2-Aceto-2-hydroxybutanoate ⇌ (R)-3-Hydroxy-3-methyl-2-oxopentanoate | cytosol | 1.1.1.86, 5.4.99.3 | Clostridium_clostridioforme_YL32__.RAST.CDS.800 | -
ACOADH2: acyl-CoA dehydrogenase (Isobutiryl-CoA) | 2 isobutyryl-CoA(4-) + O2 → 2 2-Methylprop-2-enoyl-CoA + 2 Water | cytosol | 1.3.8.1 | Clostridium_clostridioforme_YL32__.RAST.CDS.4796 or Clostridium_clostridioforme_YL32__.RAST.CDS.4798 or Clostridium_clostridioforme_YL32__.RAST.CDS.2794 | -
DHAD1: dihydroxy-acid dehydratase (2,3-dihydroxy-3-methylbutanoate) | (R)-2,3-Dihydroxy-3-methylbutanoate → 3-methyl-2-oxobutanoate + Water | cytosol | 4.2.1.9 | Clostridium_clostridioforme_YL32__.RAST.CDS.3404 or Clostridium_clostridioforme_YL32__.RAST.CDS.4508 or Clostridium_clostridioforme_YL32__.RAST.CDS.134 or Clostridium_clostridioforme_YL32__.RAST.CDS.4872 or Clostridium_clostridioforme_YL32__.RAST.CDS.3704 or Clostridium_clostridioforme_YL32__.RAST.CDS.3705 | -
3MOBS: 3-methyl-2-oxobutanoate synthase | 3-Carboxy-3-hydroxy-4-methylpentanoate + Coenzyme A + proton ⇌ 3-methyl-2-oxobutanoate + Acetyl-CoA + Water | cytosol | 2.3.3.13, 4.1.3.12 | Clostridium_clostridioforme_YL32__.RAST.CDS.6291 | -
VALTA: Valine Transaminase | 2-Oxoglutarate + L-valine ⇌ 3-methyl-2-oxobutanoate + L-glutamate | cytosol | 2.6.1.42, 2.6.1.6 | Clostridium_clostridioforme_YL32__.RAST.CDS.6384 | -
ILETA: Isoleucine Transaminase | 2-Oxoglutarate + L-isoleucine ⇌ 3-methyl-2-oxopentanoate + L-glutamate | cytosol | 2.6.1.42 | Clostridium_clostridioforme_YL32__.RAST.CDS.6384 | -
OIVD3: 2-oxoisovalerate dehydrogenase (acylating; 3-methyl-2-oxopentanoate) | 3-methyl-2-oxopentanoate + Coenzyme A + Nicotinamide adenine dinucleotide → 2-methylbutanoyl-CoA(4-) + Carbon dioxide + Nicotinamide adenine dinucleotide - reduced | cytosol | 1.2.1.25 | - | -
ACOAD20: (S)-2-methylbutanoyl-CoA:oxygen 2,3-oxidoreductase | 2 2-methylbutanoyl-CoA(4-) + O2 → 2 2-methylcrotonoyl-CoA(4-) + 2 Water | cytosol | 1.3.8.1 | Clostridium_clostridioforme_YL32__.RAST.CDS.4796 or Clostridium_clostridioforme_YL32__.RAST.CDS.4798 or Clostridium_clostridioforme_YL32__.RAST.CDS.2794 | -
LEUTA: Leucine Transaminase | 2-Oxoglutarate + L-leucine ⇌ 4-methyl-2-oxopentanoate + L-glutamate | cytosol | 2.6.1.42, 2.6.1.6, 2.6.1.67 | Clostridium_clostridioforme_YL32__.RAST.CDS.6384 | -
OIVD1r: 2-oxoisovalerate dehydrogenase (acylating; 4-methyl-2-oxopentaoate) | 4-methyl-2-oxopentanoate + Coenzyme A + Nicotinamide adenine dinucleotide ⇌ Carbon dioxide + Isovaleryl-CoA + Nicotinamide adenine dinucleotide - reduced | cytosol | 1.2.1.25 | - | -
DHAD2: Dihydroxy-acid dehydratase (2,3-dihydroxy-3-methylpentanoate) | (R)-2,3-Dihydroxy-3-methylpentanoate → 3-methyl-2-oxopentanoate + Water | cytosol | 4.2.1.9 | Clostridium_clostridioforme_YL32__.RAST.CDS.4872 or Clostridium_clostridioforme_YL32__.RAST.CDS.3705 or Clostridium_clostridioforme_YL32__.RAST.CDS.3704 or Clostridium_clostridioforme_YL32__.RAST.CDS.134 or Clostridium_clostridioforme_YL32__.RAST.CDS.4508 or Clostridium_clostridioforme_YL32__.RAST.CDS.3404 | -
HIBD: 3 hydroxyisobutyrate dehydrogenase | 3-hydroxy-2-methylpropanoate + Nicotinamide adenine dinucleotide → 2-methyl-3-oxopropanoate + proton + Nicotinamide adenine dinucleotide - reduced | cytosol | 1.1.1.31 | Clostridium_clostridioforme_YL32__.RAST.CDS.2795 | -
IPMDr: 3-isopropylmalate dehydrogenase (EC 1.1.1.85) | 3-Carboxy-2-hydroxy-4-methylpentanoate + Nicotinamide adenine dinucleotide ⇌ 3-Carboxy-4-methyl-2-oxopentanoate + proton + Nicotinamide adenine dinucleotide - reduced | cytosol | 1.1.1.85 | Clostridium_clostridioforme_YL32__.RAST.CDS.3405 | -
IPPMIa: 3-isopropylmalate dehydratase | 3-Carboxy-2-hydroxy-4-methylpentanoate ⇌ 2-Isopropylmaleate + Water | cytosol | 4.2.1.33 | Clostridium_clostridioforme_YL32__.RAST.CDS.797 or Clostridium_clostridioforme_YL32__.RAST.CDS.798 or (Clostridium_clostridioforme_YL32__.RAST.CDS.797 and Clostridium_clostridioforme_YL32__.RAST.CDS.798) | -
IPPMIb: 2-isopropylmalate hydratase | 2-Isopropylmaleate + Water ⇌ 3-Carboxy-3-hydroxy-4-methylpentanoate | cytosol | 4.2.1.33 | Clostridium_clostridioforme_YL32__.RAST.CDS.797 or Clostridium_clostridioforme_YL32__.RAST.CDS.798 or (Clostridium_clostridioforme_YL32__.RAST.CDS.797 and Clostridium_clostridioforme_YL32__.RAST.CDS.798) | -
KARA1: ketol-acid reductoisomerase (2,3-dihydroxy-3-methylbutanoate) | (R)-2,3-Dihydroxy-3-methylbutanoate + Nicotinamide adenine dinucleotide phosphate ⇌ (S)-2-Acetolactate + proton + Nicotinamide adenine dinucleotide phosphate - reduced | cytosol | 1.1.1.86 | Clostridium_clostridioforme_YL32__.RAST.CDS.800 | -
ACLS_b: 2-Acetolactate pyruvate-lyase (carboxylating) | (S)-2-Acetolactate + Thiamine diphosphate ⇌ Hydroxy ethyl Thiamin diphosphate + Pyruvate | cytosol | 2.2.1.6 | Clostridium_clostridioforme_YL32__.RAST.CDS.3403 and Clostridium_clostridioforme_YL32__.RAST.CDS.801 | -
ACHBPL: (S)-2-Aceto-2-hydroxybutanoate pyruvate-lyase (carboxylating) | 2-Oxobutanoate + Hydroxy ethyl Thiamin diphosphate ⇌ (S)-2-Aceto-2-hydroxybutanoate + Thiamine diphosphate | cytosol | 2.2.1.6 | Clostridium_clostridioforme_YL32__.RAST.CDS.801 and Clostridium_clostridioforme_YL32__.RAST.CDS.3403 | -
ACLS_a: pyruvatethiamin diphosphate acetaldehydetransferase | proton + Pyruvate + Thiamine diphosphate → Carbon dioxide + Hydroxy ethyl Thiamin diphosphate | cytosol | 2.2.1.6 | Clostridium_clostridioforme_YL32__.RAST.CDS.801 and Clostridium_clostridioforme_YL32__.RAST.CDS.3403 | -
ALACI: (S)-2-Acetolactate isomerase | (S)-2-Acetolactate ⇌ 2-Oxo-3-hydroxyisovalerate | cytosol | 5.4.99.3, 1.1.1.86 | Clostridium_clostridioforme_YL32__.RAST.CDS.800 | -
KARA3: ketol-acid reductoisomerase (2,3-dihydroxy-3-methylbutanoate) | (R)-2,3-Dihydroxy-3-methylbutanoate + Nicotinamide adenine dinucleotide phosphate ⇌ 2-Oxo-3-hydroxyisovalerate + proton + Nicotinamide adenine dinucleotide phosphate - reduced | cytosol | 1.1.1.86 | Clostridium_clostridioforme_YL32__.RAST.CDS.800 | -
MACCOAT: 2-Methylacetyl-CoA thiolase | 2-methylacetoacetyl-CoA(4-) + Coenzyme A → Acetyl-CoA + Propanoyl-CoA | cytosol | 2.3.1.16 | Clostridium_clostridioforme_YL32__.RAST.CDS.7896 or Clostridium_clostridioforme_YL32__.RAST.CDS.7657 or Clostridium_clostridioforme_YL32__.RAST.CDS.2797 or Clostridium_clostridioforme_YL32__.RAST.CDS.4930 or Clostridium_clostridioforme_YL32__.RAST.CDS.4931 | -
MCCCr: Methylcrotonyl-CoA carboxylase | 3-methylbut-2-enoyl-CoA(4-) + ATP + Bicarbonate ⇌ trans-3-methylglutaconyl-CoA(5-) + ADP + proton + hydrogenphosphate | cytosol | 6.4.1.4 | Clostridium_clostridioforme_YL32__.RAST.CDS.6069 | -
MMSAD2: methylmalonate-semialdehyde dehydrogenase (propanol) | Coenzyme A + Nicotinamide adenine dinucleotide + Propanal → proton + Nicotinamide adenine dinucleotide - reduced + Propanoyl-CoA | cytosol | 1.2.1.27 | Clostridium_clostridioforme_YL32__.RAST.CDS.1641 or Clostridium_clostridioforme_YL32__.RAST.CDS.1646 | -